KBase model GCF_000747345.1: Pyrimidine metabolism
Organism: Bacillus sp. X1(2014)
55 reactions and 41 genes.
The model file names no subsystems; reactions are grouped by the subsystem or pathway that their identifiers have in BiGG, VMH, KEGG or MetaCyc, so a group may be only a fragment of its pathway.

1. ATP:CMP phosphotransferase (rxn00364_c0), EC 2.7.4.14, 2.7.4.25
   ATP + CMP + H+ ⇌ ADP + CDP  (cytosol)
   Genes: HW35_RS03230

2. 2'-Deoxycytidine diphosphate:oxidized-thioredoxin 2'-oxidoreductase (rxn06076_c0), EC 1.17.4.1
   CDP + trdrd → H2O + dCDP + trdox  (cytosol)
   Genes: HW35_RS01785 or HW35_RS01790

3. ATP:dCDP phosphotransferase (rxn01673_c0), EC 2.7.4.6
   ATP + dCDP ⇌ ADP + dCTP  (cytosol)
   Genes: HW35_RS03145

4. dCTP:cytidine 5'-phosphotransferase (rxn01705_c0), EC 2.7.1.48
   dCTP + Cytidine ⇌ CMP + H+ + dCDP  (cytosol)
   Genes: HW35_RS04485

5. ATP:dCMP phosphotransferase (rxn01219_c0), EC 2.7.4.14, 2.7.4.25
   ATP + H+ + dCMP ⇌ ADP + dCDP  (cytosol)
   Genes: HW35_RS03230

6. dCTP:uridine 5'-phosphotransferase (rxn01674_c0), EC 2.7.1.48
   Uridine + dCTP ⇌ H+ + UMP + dCDP  (cytosol)
   Genes: HW35_RS04485

7. dATP:uridine 5'-phosphotransferase (rxn01129_c0), EC 2.7.1.48
   dATP + Uridine ⇌ H+ + UMP + dADP  (cytosol)
   Genes: HW35_RS04485

8. dTTP:uridine 5'-phosphotransferase (rxn01516_c0), EC 2.7.1.48
   Uridine + TTP ⇌ H+ + UMP + dTDP  (cytosol)
   Genes: HW35_RS04485

9. UTP:uridine 5'-phosphotransferase (rxn00712_c0), EC 2.7.1.48
   UTP + Uridine ⇌ UDP + H+ + UMP  (cytosol)
   Genes: HW35_RS04485

10. dGTP:uridine 5'-phosphotransferase (rxn01370_c0), EC 2.7.1.48
   dGTP + Uridine ⇌ H+ + UMP + dGDP  (cytosol)
   Genes: HW35_RS04485

11. GTP:uridine 5'-phosphotransferase (rxn00713_c0), EC 2.7.1.48
   GTP + Uridine ⇌ GDP + H+ + UMP  (cytosol)
   Genes: HW35_RS04485

12. ATP:uridine 5'-phosphotransferase (rxn00709_c0), EC 2.7.1.48
   ATP + Uridine ⇌ ADP + H+ + UMP  (cytosol)
   Genes: HW35_RS04485

13. dUTP:uridine 5'-phosphotransferase (rxn01679_c0), EC 2.7.1.48
   Uridine + dUTP ⇌ H+ + UMP + dUDP  (cytosol)
   Genes: HW35_RS04485

14. ITP:uridine 5'-phosphotransferase (rxn00715_c0), EC 2.7.1.48
   ITP + Uridine ⇌ H+ + IDP + UMP  (cytosol)
   Genes: HW35_RS04485

15. ITP:cytidine 5'-phosphotransferase (rxn00707_c0), EC 2.7.1.48
   ITP + Cytidine ⇌ CMP + H+ + IDP  (cytosol)
   Genes: HW35_RS03230

16. dUTP:cytidine 5'-phosphotransferase (rxn01706_c0), EC 2.7.1.48
   dUTP + Cytidine ⇌ CMP + H+ + dUDP  (cytosol)
   Genes: HW35_RS04485

17. ATP:dUDP phosphotransferase (rxn01678_c0), EC 2.7.4.6
   ATP + dUDP ⇌ ADP + dUTP  (cytosol)
   Genes: HW35_RS03145

18. dGTP:cytidine 5'-phosphotransferase (rxn01510_c0), EC 2.7.1.48
   dGTP + Cytidine ⇌ CMP + H+ + dGDP  (cytosol)
   Genes: HW35_RS04485

19. dTTP:cytidine 5'-phosphotransferase (rxn01515_c0), EC 2.7.1.48
   TTP + Cytidine ⇌ CMP + H+ + dTDP  (cytosol)
   Genes: HW35_RS04485

20. ATP:dTDP phosphotransferase (rxn01512_c0), EC 2.7.4.6
   ATP + dTDP ⇌ ADP + TTP  (cytosol)
   Genes: HW35_RS03145

21. ATP:dTMP phosphotransferase (rxn01513_c0), EC 2.7.4.12, 2.7.4.13, 2.7.4.9
   ATP + H+ + dTMP ⇌ ADP + dTDP  (cytosol)
   Genes: HW35_RS09605

22. dATP:cytidine 5'-phosphotransferase (rxn01128_c0), EC 2.7.1.48
   dATP + Cytidine ⇌ CMP + H+ + dADP  (cytosol)
   Genes: HW35_RS04485

23. NADPH:oxidized-thioredoxin oxidoreductase (rxn05289_c0), EC 1.6.4.5, 1.8.1.9
   NADPH + H+ + trdox ⇌ NADP + trdrd  (cytosol)
   Genes: HW35_RS06365 and HW35_RS06560 and HW35_RS07215 and HW35_RS11620 and HW35_RS03260

24. 2'-Deoxyuridine 5'-diphosphate:oxidized-thioredoxin 2'-oxidoreductase (rxn06075_c0), EC 1.17.4.1
   UDP + trdrd → H2O + dUDP + trdox  (cytosol)
   Genes: HW35_RS01785 or HW35_RS01790

25. ATP:CDP phosphotransferase (rxn00409_c0), EC 2.7.4.6
   ATP + CDP ⇌ ADP + CTP  (cytosol)
   Genes: HW35_RS03145

26. UTP:ammonia ligase(ADP-forming) (rxn00410_c0), EC 6.3.4.2
   ATP + NH3 + UTP ⇌ ADP + Phosphate + CTP + 2 H+  (cytosol)
   Genes: HW35_RS08740

27. dCMP aminohydrolase (rxn01217_c0), EC 3.5.4.12
   H2O + H+ + dCMP → NH3 + dUMP  (cytosol)
   Genes: HW35_RS04370

28. ATP:deoxyuridine 5'-phosphotransferase (rxn01518_c0), EC 2.7.1.21
   ATP + Deoxyuridine ⇌ ADP + H+ + dUMP  (cytosol)
   Genes: HW35_RS08695

29. 5,10-Methylenetetrahydrofolate:dUMP C-methyltransferase (rxn01520_c0), EC 2.1.1.45
   5-10-Methylenetetrahydrofolate + dUMP → dTMP + Dihydrofolate  (cytosol)
   Genes: HW35_RS02670

30. ATP:thymidine 5'-phosphotransferase (rxn01143_c0), EC 2.7.1.21
   ATP + Thymidine ⇌ ADP + H+ + dTMP  (cytosol)
   Genes: HW35_RS08695

31. Orotidine-5'-phosphate:diphosphate phospho-alpha-D-ribosyl-transferase (rxn01362_c0), EC 2.4.2.10
   PRPP + Orotate → PPi + H+ + Orotidylic acid  (cytosol)
   Genes: HW35_RS15690

32. orotidine-5'-phosphate carboxy-lyase (UMP-forming) (rxn00710_c0), EC 4.1.1.23
   H+ + Orotidylic acid → CO2 + UMP  (cytosol)
   Genes: HW35_RS15685

33. (S)-Dihydroorotate amidohydrolase (rxn01465_c0), EC 3.5.2.3
   H2O + S-Dihydroorotate ⇌ H+ + N-Carbamoyl-L-aspartate  (cytosol)
   Genes: HW35_RS15660

34. GTP:cytidine 5'-phosphotransferase (rxn00369_c0), EC 2.7.1.-, 2.7.1.48
   GTP + Cytidine ⇌ GDP + CMP + H+  (cytosol)
   Genes: HW35_RS04485

35. 2',3'-Cyclic CMP 3'-nucleotidohydrolase (rxn02762_c0), EC 3.1.4.16
   H2O + 2',3'-Cyclic CMP → H+ + 3'-CMP  (cytosol)
   Genes: HW35_RS13925 and HW35_RS07715

36. 2',3'-Cyclic UMP 3'-nucleotidohydrolase (rxn02522_c0), EC 3.1.4.16
   H2O + 2',3'-Cyclic UMP → H+ + 3'-UMP  (cytosol)
   Genes: HW35_RS13925 and HW35_RS07715

37. hydrogen-carbonate:L-glutamine amido-ligase (ADP-forming, carbamate-phosphorylating) (rxn00414_c0), EC 6.3.5.5
   H2O + 2 ATP + L-Glutamine + H2CO3 → 2 ADP + Phosphate + L-Glutamate + 2 H+ + Carbamoylphosphate  (cytosol)
   Genes: HW35_RS15670 and HW35_RS15665 and HW35_RS13435 and HW35_RS13440

38. Carbamoyl-phosphate:L-aspartate carbamoyltransferase (rxn01018_c0), EC 2.1.3.2
   L-Aspartate + Carbamoylphosphate → Phosphate + H+ + N-Carbamoyl-L-aspartate  (cytosol)
   Genes: HW35_RS15655

39. ATP:cytidine 5'-phosphotransferase (rxn00365_c0), EC 2.7.1.-, 2.7.1.213, 2.7.1.48
   ATP + Cytidine ⇌ ADP + CMP + H+  (cytosol)
   Genes: HW35_RS04485

40. Deoxycytidine aminohydrolase (rxn01800_c0), EC 3.5.4.14, 3.5.4.5
   H2O + H+ + Deoxycytidine → NH3 + Deoxyuridine  (cytosol)
   Genes: HW35_RS04235

41. deoxyuridine:orthophosphate 2-deoxy-D-ribosyltransferase (rxn01799_c0), EC 2.4.2.1, 2.4.2.23, 2.4.2.3
   Phosphate + Deoxyuridine ⇌ Uracil + deoxyribose-1-phosphate  (cytosol)
   Genes: (HW35_RS02510 and HW35_RS03490) or HW35_RS03485

42. uracil hydro-lyase (adding D-ribose 5-phosphate;pseudouridine-5'-phosphate-forming) (rxn00776_c0), EC 3.2.-.-, 4.2.1.70
   Uracil + ribose-5-phosphate → H2O + Pseudouridine 5'-phosphate  (cytosol)
   Genes: (HW35_RS10320 and HW35_RS16030) or (HW35_RS14635 and HW35_RS05795 and HW35_RS15640 and HW35_RS03375)

43. UMP:diphosphate phospho-alpha-D-ribosyltransferase (rxn00711_c0), EC 2.4.2.9
   Uracil + PRPP → PPi + H+ + UMP  (cytosol)
   Genes: HW35_RS08635 and HW35_RS15645

44. Uridine:phosphate alpha-D-ribosyltransferase (rxn01366_c0), EC 2.4.2.2, 2.4.2.3
   Phosphate + Uridine ⇌ Uracil + Ribose 1-phosphate  (cytosol)
   Genes: HW35_RS03485 or HW35_RS01710

45. 5,6-Dihydrouracil:NADP+ oxidoreductase (rxn00720_c0), EC 1.3.1.2
   NADP + Hydrouracil ⇌ NADPH + H+ + Uracil  (cytosol)
   Genes: HW35_RS01105

46. Cytidine:orthophosphate alpha-D-ribosyltransferase (rxn01648_c0), EC 2.4.2.2
   Phosphate + Cytidine ⇌ Cytosine + Ribose 1-phosphate  (cytosol)
   Genes: HW35_RS03485

47. 5,6-Dihydrouracil amidohydrolase (rxn01626_c0), EC 3.5.2.2
   H2O + Hydrouracil → H+ + 3-Ureidopropanoate  (cytosol)
   Genes: HW35_RS01100

48. N-Carbamoyl-beta-alanine amidohydrolase (rxn00654_c0), EC 3.5.1.6
   H2O + 2 H+ + 3-Ureidopropanoate → CO2 + NH3 + beta-Alanine  (cytosol)
   Genes: HW35_RS11445

49. 5,6-Dihydrothymine:NADP+ oxidoreductase (rxn01028_c0), EC 1.3.1.2
   NADP + Dihydrothymine ⇌ NADPH + H+ + Thymine  (cytosol)
   Genes: HW35_RS01105

50. Cytidine aminohydrolase (rxn01368_c0), EC 3.5.4.5
   H2O + H+ + Cytidine ⇌ NH3 + Uridine  (cytosol)
   Genes: HW35_RS04235

51. 5,6-Dihydrothymine amidohydrolase (rxn02190_c0), EC 3.5.2.2
   H2O + Dihydrothymine → H+ + 3-Ureidoisobutyrate  (cytosol)
   Genes: HW35_RS01100

52. 3-Ureidoisobutyrate amidohydrolase (rxn03188_c0), EC 3.5.1.6
   H2O + 2 H+ + 3-Ureidoisobutyrate → CO2 + NH3 + 3-Aminoisobutanoate  (cytosol)
   Genes: HW35_RS11445

53. ATP:UDP phosphotransferase (rxn00117_c0), EC 2.7.4.6
   ATP + UDP ⇌ ADP + UTP  (cytosol)
   Genes: HW35_RS03145

54. UTP:L-glutamine amido-ligase (ADP-forming) (rxn00412_c0), EC 6.3.4.2
   H2O + ATP + L-Glutamine + UTP → ADP + Phosphate + L-Glutamate + CTP + 2 H+  (cytosol)
   Genes: HW35_RS08740

55. UTP:cytidine 5'-phosphotransferase (rxn00368_c0), EC 2.7.1.48
   UTP + Cytidine ⇌ UDP + CMP + H+  (cytosol)
   Genes: HW35_RS04485